182082.4 (emmamglass/Bacterial_Pathogens_GENRE_Database): Chlorocyclohexane and chlorobenzene degradation
Organism: Chlamydia pneumoniae TW-183
4 reactions and 1 gene.
The model file names no subsystems; reactions are grouped by the subsystem or pathway that their identifiers have in BiGG, VMH, KEGG or MetaCyc, so a group may be only a fragment of its pathway.
The model names genes by KEGG entries, such as dia:Dtpsy_1592. These are probably homologs, not this organism's own genes.

1. 1,3,4,6-Tetrachloro-1,4-cyclohexadiene chlorohydrolase, EC 3.8.1.5
   1,3,4,6-Tetrachloro-1,4-cyclohexadiene + H2O <-> H+ + Cl- + 2,4,5-Trichloro-2,5-cyclohexadiene-1-ol  (cytosol)
   Genes: dia:Dtpsy_1592

2. LINB2-RXN, EC 3.8.1.5
   2,4,5-Trichloro-2,5-cyclohexadiene-1-ol + H2O <-> Cl- + 2,5-Dichloro-2,5-cyclohexadiene-1,4-diol + H+  (cytosol)
   Genes: dia:Dtpsy_1592

3. beta-hexachlorocyclohexane halidohydrolase, EC 3.8.1.5
   beta-BHC + H2O <-> beta-2,3,4,5,6-Pentachlorocyclohexanol + H+ + Cl-  (cytosol)
   Genes: dia:Dtpsy_1592

4. beta-2,3,4,5,6-Pentachlorocyclohexanol halidohydrolase, EC 3.8.1.5
   H2O + beta-2,3,4,5,6-Pentachlorocyclohexanol <-> beta-2,3,5,6-Tetrachloro-1,4-cyclohexanediol + H+ + Cl-  (cytosol)
   Genes: dia:Dtpsy_1592